bile acid biosynthesis, neutral pathway in Phenylobacterium zucineum
Subsystem of Phenylobacterium-zucineum (paromita98/RECONSTRUCTION-OF-GENOME-SCALE-METABOLIC-MODEL), a genome-scale metabolic model of Phenylobacterium zucineum. It holds 16 reactions and 5 genes.

1. Cholate:CoA ligase (AMP-forming), EC 6.2.1.7, 6.2.1.29
   ATP + CoA + Cholate -> AMP + PPi + Choloyl-CoA  (cytosol)
   Genes: NC_011144_1_2889824_2888418

2. 3alpha,7alpha,12alpha-trihydroxy-5beta-cholanoyl-CoA:propanoyl-CoA C-acyltransferase, EC 2.3.1.176, 2.3.1.154
   Propionyl-CoA + Choloyl-CoA <-> CoA + 3alpha,7alpha,12alpha-Trihydroxy-5beta-24-oxocholestanoyl-CoA  (cytosol)
   Genes: NC_011144_1_2899661_2898537

3. Chenodeoxycholate:CoA ligase (AMP-forming), EC 6.2.1.7, 6.2.1.29
   ATP + CoA + Chenodiol -> AMP + PPi + Chenodeoxycholoyl-CoA  (cytosol)
   Genes: NC_011144_1_2889824_2888418

4. Propanoyl-CoA:acetyl-CoA C-acyltransferase, EC 2.3.1.176, 2.3.1.154
   Propionyl-CoA + Chenodeoxycholoyl-CoA <-> CoA + 3alpha,7alpha-Dihydroxy-5beta-24-oxocholestanoyl-CoA  (cytosol)
   Genes: NC_011144_1_2899661_2898537

5. 3alpha,7alpha-Dihydroxy-5beta-cholestanate:CoA ligase (AMP-forming), EC 6.2.1.7, 6.2.1.29
   ATP + CoA + 3alpha,7alpha-Dihydroxy-5beta-cholestanate -> AMP + PPi + 3alpha,7alpha-Dihydroxy-5beta-cholestanoyl-CoA  (cytosol)
   Genes: NC_011144_1_2889824_2888418

6. 3alpha,7alpha,12alpha-Trihydroxy-5beta-cholestanate:CoA ligase (AMP-forming), EC 6.2.1.7, 6.2.1.29
   ATP + CoA + 3alpha,7alpha,12alpha-Trihydroxy-5beta-cholestanate -> AMP + PPi + 3alpha,7alpha,12alpha-Trihydroxy-5beta-cholestanoyl-CoA  (cytosol)
   Genes: NC_011144_1_2889824_2888418

7. 3alpha,7alpha,24-trihydroxy-5beta-cholestanoyl-CoA hydro-lyase [3alpha,7alpha-dihydroxy-5beta-cholest-24-enoyl-CoA-forming], EC 4.2.1.107
   H2O + 3alpha,7alpha-Dihydroxy-5beta-cholest-24-enoyl-CoA <-> 3alpha,7alpha,24-Trihydroxy-5beta-cholestanoyl-CoA  (cytosol)
   Genes: NC_011144_1_734585_735421 or NC_011144_1_975865_974987

8. (24R,25R)-3alpha,7alpha,12alpha,24-tetrahydroxy-5beta-cholestanoyl-CoA hydro-lyase, EC 4.2.1.107
   3alpha,7alpha,12alpha,24-Tetrahydroxy-5beta-cholestanoyl-CoA <-> H2O + 3alpha,7alpha,12alpha-Trihydroxy-5beta-cholest-24-enoyl-CoA  (cytosol)
   Genes: NC_011144_1_734585_735421 or NC_011144_1_975865_974987

9. (24R,25R)-3alpha,7alpha,12alpha,24-tetrahydroxy-5beta-cholestanoyl-CoA hydro-lyase, EC 4.2.1.107
   (24R,25R)-3alpha,7alpha,12alpha,24-Tetrahydroxy-5beta-cholestan-26- oyl-CoA <-> H2O + 3alpha,7alpha,12alpha-Trihydroxy-5beta-cholest-24-enoyl-CoA  (cytosol)
   Genes: NC_011144_1_734585_735421 or NC_011144_1_975865_974987

10. 4,8,12-Trimethyltridecanoyl-CoA:propanoyl-CoA C2-4,8,12-trimethyltridecanoyltransferase, EC 2.3.1.176, 2.3.1.154
   Propionyl-CoA + 4,8,12-Trimethyltridecanoyl-CoA <-> CoA + 3-Oxopristanoyl-CoA  (cytosol)
   Genes: NC_011144_1_2899661_2898537

11. (2S)-2-Methylacyl-CoA 2-epimerase, EC 5.1.99.4
   (2S)-2-Methylacyl-CoA <-> (2R)-2-Methylacyl-CoA  (cytosol)
   Genes: NC_011144_1_1820801_1819710

12. 3alpha,7alpha-dihydroxy-5beta-cholestanate:CoA ligase (AMP-forming), EC 6.2.1.7, 6.2.1.29
   3 H+ + ATP + CoA + 3alpha,7alpha-Dihydroxy-5beta-cholestanate -> AMP + PPi + (25R)-3alpha,7alpha-Dihydroxy-5beta-cholestanoyl-CoA  (cytosol)
   Genes: NC_011144_1_2889824_2888418

13. 3alpha,7alpha-dihydroxy-5beta-cholestanoyl-CoA 25-epimerase, EC 5.1.99.4
   (25R)-3alpha,7alpha-Dihydroxy-5beta-cholestanoyl-CoA <-> (25S)-3alpha,7alpha-Dihydroxy-5beta-cholestanoyl-CoA  (cytosol)
   Genes: NC_011144_1_1820801_1819710

14. 3alpha,7alpha,12alpha-trihydroxy-5beta-cholestanoate:CoA ligase(AMP-forming), EC 6.2.1.7, 6.2.1.29
   ATP + CoA + 3alpha,7alpha,12alpha-Trihydroxy-5beta-cholestanate -> AMP + PPi + (25R)-3alpha,7alpha,12alpha-Trihydroxy-5beta-cholestan-26-oyl-CoA  (cytosol)
   Genes: NC_011144_1_2889824_2888418

15. 3alpha,7alpha,12alpha-trihydroxy-5beta-cholestan-26-oyl-CoA25-epimerase, EC 5.1.99.4
   3 H+ + (25R)-3alpha,7alpha,12alpha-Trihydroxy-5beta-cholestan-26-oyl-CoA <-> (25S)-3alpha,7alpha,12alpha-Trihydroxy-5beta-cholestan-26-oyl-CoA  (cytosol)
   Genes: NC_011144_1_1820801_1819710

16. 3alpha,7alpha,12alpha-Trihydroxy-5beta-cholestanate:CoA ligase (AMP-forming), EC 6.2.1.7, 6.2.1.29
   3 H+ + ATP + CoA + 3alpha,7alpha,12alpha-Trihydroxy-5beta-cholestanate -> AMP + PPi + (25S)-3alpha,7alpha,12alpha-Trihydroxy-5beta-cholestan-26-oyl-CoA  (cytosol)
   Genes: NC_011144_1_2889824_2888418